Heavy Metal Tolerance in an organism or community that the file does not name
Subsystem of Caulo (uditakankananonononono/mega27-02-virtual-cell), a genome-scale metabolic model of an organism or community that the file does not name. It holds 5 reactions and 5 genes.
The model file names no subsystems; reactions are grouped by the subsystem or pathway that their identifiers have in BiGG, VMH, KEGG or MetaCyc, so a group may be only a fragment of its pathway.

reaction | equation | compartment | EC | gene rule | PMID
Cadmium  Cd2  transport out via proton antiport  cytosolexternal | Cadmium [cytosol] + H+ [periplasm] => Cadmium [extracellular space] + H+ [cytosol] | several | - | CCNA_02471 and CCNA_02473 and CCNA_02807 | -
Cadmium  Cd2  transport out via proton antiport  periplasmexternal | Cadmium [periplasm] + H+ [periplasm] => Cadmium [extracellular space] + H+ [cytosol] | several | - | CCNA_02471 and CCNA_02473 and CCNA_02807 | -
Copper  Cu2  transport out via proton antiport  periplasm | Copper [cytosol] + H+ [periplasm] + Potassium [periplasm] => Copper [periplasm] + H+ [cytosol] + Potassium [cytosol] | several | - | CCNA_00305 | -
Zinc  Zn2  transport out via proton antiport  cytosolexternal | H+ [periplasm] + Zinc [cytosol] => H+ [cytosol] + Zinc [extracellular space] | several | - | (CCNA_02471 and CCNA_02473 and CCNA_02807) or (CCNA_02473 and CCNA_02806 and CCNA_02807) | -
Zinc  Zn2  transport out via proton antiport  periplasmexternal | H+ [periplasm] + Zinc [periplasm] => H+ [cytosol] + Zinc [extracellular space] | several | - | (CCNA_02471 and CCNA_02473 and CCNA_02807) or (CCNA_02473 and CCNA_02806 and CCNA_02807) | -

Genes: CCNA_02471, CCNA_02473, CCNA_02807, CCNA_00305, CCNA_02806